Energy Metabolism in an organism or community that the file does not name
Subsystem of SRR9220556.asm1 (Gibbons-Lab/2021_microbiome_course_data), a genome-scale metabolic model of an organism or community that the file does not name. It holds 7 reactions and 15 genes.
The model file names no subsystems; reactions are grouped by the subsystem or pathway that their identifiers have in BiGG, VMH, KEGG or MetaCyc, so a group may be only a fragment of its pathway.

1. Cytochrome-c oxidase (2 protons translocated) periplasm (CYOO2pp), EC 1.9.3.1
   2 Ferrocytochrome C [cytosol] + 4 H+ [cytosol] + 0.5 O2 [cytosol] -> 2 Ferricytochrome c [cytosol] + H2O [cytosol] + 2 H+ [periplasm]
   Genes: k141_146_68 and k141_146_69

2. Cytochrome b Cytochrome c electron transfer (CYTBCYTC)
   Ferricytochrome c + Ferrocytochrome c C42H53FeN8O6S2 <-> Ferricytochrome b + Ferrocytochrome C  (cytosol)
   Genes: k141_77_79

3. Cytochrome b Menaquinone oxidoreductase (CYTBMQOR2pp)
   2 Ferricytochrome b [cytosol] + Menaquinol 8 [cytosol] -> 2 Ferrocytochrome c C42H53FeN8O6S2 [cytosol] + 2 H+ [periplasm] + Menaquinone 8 [cytosol]
   Genes: k141_129_157

4. Menaquinone:FAD oxidoreductase (FADMQOR)
   FADH2 + Menaquinone 8 -> FAD + Menaquinol 8  (cytosol)
   Genes: k141_129_185 or k141_129_186 or k141_34_94

5. Menaquinone cytochrome oxidoreductase (periplasmic) 3 proton translocated / 2e- (CYTMQOR3pp)
   2 Ferricytochrome c [cytosol] + H+ [cytosol] + Menaquinol 8 [cytosol] -> 2 Ferrocytochrome C [cytosol] + 3 H+ [periplasm] + Menaquinone 8 [cytosol]
   Genes: k141_110_49

6. Formate Dehydrogenase (menaquinone-8) (periplasm) 2 protons (FDH5r2pp), EC 1.2.2.1
   Formate [periplasm] + 3 H+ [cytosol] + Menaquinone 8 [cytosol] -> CO2 [periplasm] + 2 H+ [periplasm] + Menaquinol 8 [cytosol]
   Genes: k141_10_20 and k141_10_21

7. Hydrogenase (menaquinone8: 2 protons) (HYD2)
   Hydrogen [cytosol] + 2 H+ [cytosol] + Menaquinone 8 [cytosol] -> 2 H+ [extracellular space] + Menaquinol 8 [cytosol]
   Genes: k141_106_29 and k141_18_64 and k141_68_53 and k141_68_72 and k141_68_73

Genes: k141_146_68, k141_146_69, k141_77_79, k141_129_157, k141_110_49, k141_129_185, k141_129_186, k141_34_94, k141_10_20, k141_10_21, k141_106_29, k141_18_64, k141_68_53, k141_68_72, k141_68_73